Pathway: Thiamine metabolism - Synechocystis sp. IPPAS B-1465
KEGG pathway syo00730
Organism: Synechocystis sp. IPPAS B-1465 (Prokaryotes > Bacteria > Cyanobacteriota > Synechocystis)
Projected from a reference pathway through KEGG orthologs, so not all of it need apply to this organism.
Class: Metabolism > Metabolism of cofactors and vitamins

[Thiamine biosynthesis, archaea, AIR (+ NAD+) => TMP/TPP (module M00896, partly present)]
1. Glycine + NAD+ => ADP-5-ethyl-4-methylthiazole-2-carboxylate. Reaction R12026. No gene is listed for this step.
2. ADP-5-ethyl-4-methylthiazole-2-carboxylate => 2-(2-Carboxy-4-methylthiazol-5-yl)ethyl phosphate. Reaction R10711. No gene is listed for this step.
3. New starting compound: Aminoimidazole ribotide => 4-Amino-2-methyl-5-(phosphooxymethyl)pyrimidine. Aminoimidazole ribotide + S-Adenosyl-L-methionine <=> 4-Amino-2-methyl-5-(phosphooxymethyl)pyrimidine + 5'-Deoxyadenosine + L-Methionine + Formate + CO (R03472, EC 4.1.99.17). Catalysed by phosphomethylpyrimidine synthase: C7I86_14085.
4. 4-Amino-2-methyl-5-(phosphooxymethyl)pyrimidine => 4-Amino-5-hydroxymethyl-2-methylpyrimidine diphosphate. Reaction R04509. No gene is listed for this step.
5. 4-Amino-5-hydroxymethyl-2-methylpyrimidine diphosphate + 2-(2-Carboxy-4-methylthiazol-5-yl)ethyl phosphate => Thiamin monophosphate. 4-Amino-5-hydroxymethyl-2-methylpyrimidine diphosphate + 2-(2-Carboxy-4-methylthiazol-5-yl)ethyl phosphate <=> Thiamin monophosphate + Diphosphate + CO2 (R10712, EC 2.5.1.3). Catalysed by thiamine-phosphate pyrophosphorylase: C7I86_02110.
6. Thiamin monophosphate => Thiamin diphosphate. ATP + Thiamin monophosphate <=> ADP + Thiamin diphosphate (R00617, EC 2.7.4.16). Catalysed by thiamine-monophosphate kinase: C7I86_01165.

[Further reactions]
- 1-Deoxy-D-xylulose 5-phosphate + Iminoglycine + Thiocarboxy-[sulfur-carrier protein] => 2-[(2R,5Z)-2-Carboxy-4-methylthiazol-5(2H)-ylidene]ethyl phosphate. 1-Deoxy-D-xylulose 5-phosphate + Iminoglycine + Thiocarboxy-[sulfur-carrier protein] <=> 2-[(2R,5Z)-2-Carboxy-4-methylthiazol-5(2H)-ylidene]ethyl phosphate + Sulfur-carrier protein + 2 H2O (R10247, EC 2.8.1.10). Catalysed by thiazole synthase: thiO (C7I86_12490).
- Thiamin monophosphate => Thiamine. Thiamin monophosphate + H2O <=> Thiamine + Orthophosphate (R02135, EC 3.1.3.100). Catalysed by ribosome biogenesis GTPase / thiamine phosphate phosphatase: rsgA (C7I86_15120).
- 4-Amino-5-hydroxymethyl-2-methylpyrimidine diphosphate + 4-Methyl-5-(2-phosphooxyethyl)thiazole => Thiamin monophosphate. 4-Amino-5-hydroxymethyl-2-methylpyrimidine diphosphate + 4-Methyl-5-(2-phosphooxyethyl)thiazole <=> Diphosphate + Thiamin monophosphate (R03223, EC 2.5.1.3). Catalysed by thiamine-phosphate pyrophosphorylase: C7I86_02110.
- Thiamin diphosphate => Thiamin monophosphate. Thiamin diphosphate + H2O <=> Thiamin monophosphate + Orthophosphate (R00615, EC 3.6.1.-). Catalysed by ribosome biogenesis GTPase / thiamine phosphate phosphatase: rsgA.
- Thiamin diphosphate => Thiamin triphosphate. Thiamin diphosphate + ADP <=> Thiamin triphosphate + AMP (R11319, EC 2.7.4.3). Catalysed by adenylate kinase: C7I86_00330, C7I86_03905.
- D-Glyceraldehyde 3-phosphate + Pyruvate => 1-Deoxy-D-xylulose 5-phosphate. Pyruvate + D-Glyceraldehyde 3-phosphate <=> 1-Deoxy-D-xylulose 5-phosphate + CO2 (R05636, EC 2.2.1.7). Catalysed by 1-deoxy-D-xylulose-5-phosphate synthase: C7I86_02655.
- [Enzyme]-cysteine + L-Cysteine => [Enzyme]-S-sulfanylcysteine. [Enzyme]-cysteine + L-Cysteine <=> [Enzyme]-S-sulfanylcysteine + L-Alanine (R07460, EC 2.8.1.7). Catalysed by cysteine desulfurase: C7I86_00520, C7I86_11205.
